pyrimidine deoxyribonucleotides biosynthesis from CTP in an organism or community that the file does not name
Subsystem of SGB_006 (petemeng/metagenomics-best-practices), a genome-scale metabolic model of an organism or community that the file does not name. It holds 39 reactions and 12 genes.

1. ATP phosphohydrolase (protein-secreting) (rxn00062_c0), EC 7.1.2.2
   H2O + ATP → Phosphate + H+ + ADP  (cytosol)
   Genes: SGB_006__k141_19014_5 or SGB_006__k141_14579_5 or SGB_006__k141_47639_6
   KEGG R00086; MetaNetX MNXR96131

2. ATP:2'-deoxy-5-hydroxymethylcytidine-5'-diphosphate phosphotransferase (rxn00107_c0), EC 2.7.4.6
   ATP + 2'-Deoxy-5-hydroxymethylcytidine-5'-diphosphate ⇌ ADP + 2'-Deoxy-5-hydroxymethylcytidine-5'-triphosphate  (cytosol)
   Genes: SGB_006__k141_16279_6 or SGB_006__k141_38173_3
   KEGG R00139; MetaNetX MNXR106405

3. ATP:5-hydroxymethyldeoxycytidylate phosphotransferase (rxn00108_c0), EC 2.7.4.12, 2.7.4.13, 2.7.4.9
   ADP + 2'-Deoxy-5-hydroxymethylcytidine-5'-diphosphate ⇌ H+ + ATP + 5-Hydroxymethyldeoxycytidylate  (cytosol)
   Genes: SGB_006__k141_11894_4 or SGB_006__k141_45418_9
   KEGG R00140; MetaNetX MNXR106406

4. ATP:UDP phosphotransferase (rxn00117_c0), EC 2.7.4.6
   ATP + UDP ⇌ ADP + UTP  (cytosol)
   Genes: SGB_006__k141_16279_6 or SGB_006__k141_38173_3
   KEGG R00156; MetaNetX MNXR101935

5. UTP phosphohydrolase (rxn00120_c0), EC 3.6.1.15
   H2O + UTP → Phosphate + H+ + UDP  (cytosol)
   KEGG R00159; MetaNetX MNXR101933

6. ATP:GDP phosphotransferase (rxn00237_c0), EC 2.7.4.6
   ATP + GDP ⇌ ADP + GTP  (cytosol)
   Genes: SGB_006__k141_16279_6 or SGB_006__k141_38173_3
   KEGG R00330; MetaNetX MNXR96119

7. GTP phosphohydrolase (vesicle-releasing) (rxn00241_c0), EC 3.6.1.15
   H2O + GTP → Phosphate + H+ + GDP  (cytosol)
   KEGG R00335; MetaNetX MNXR102043

8. Thiamin diphosphate phosphohydrolase (rxn00436_c0), EC 3.6.1.15
   H2O + TPP → Phosphate + 2 H+ + Thiamine phosphate  (cytosol)
   KEGG R00615; MetaNetX MNXR104756

9. ATP:(d)GMP phosphotransferase (rxn01509_c0), EC 2.7.4.8
   H+ + ATP + dGMP ⇌ ADP + dGDP  (cytosol)
   Genes: SGB_006__k141_11894_4 or SGB_006__k141_45418_9
   KEGG R02090; MetaNetX MNXR97320

10. ATP:dGDP phosphotransferase (rxn01353_c0), EC 2.7.4.6
   ATP + dGDP ⇌ ADP + dGTP  (cytosol)
   Genes: SGB_006__k141_16279_6 or SGB_006__k141_38173_3
   KEGG R01857; MetaNetX MNXR96118

11. nucleoside triphosphate phosphohydrolase (rxn09516_c0), EC 3.6.1.15
   H2O + dGTP → Phosphate + H+ + dGDP  (cytosol)
   MetaNetX MNXR102044

12. ATP:dUMP phosphotransferase (rxn01517_c0), EC 2.7.4.12, 2.7.4.13, 2.7.4.9
   H+ + ATP + dUMP ⇌ ADP + dUDP  (cytosol)
   Genes: SGB_006__k141_11894_4
   KEGG R02098; MetaNetX MNXR105160

13. ATP:dUDP phosphotransferase (rxn01678_c0), EC 2.7.4.6
   ATP + dUDP ⇌ ADP + dUTP  (cytosol)
   Genes: SGB_006__k141_16279_6 or SGB_006__k141_38173_3
   KEGG R02331; MetaNetX MNXR101938

14. dUTP nucleotidohydrolase (rxn01677_c0), EC 3.6.1.15
   H2O + dUTP → Phosphate + H+ + dUDP  (cytosol)
   KEGG R02330; MetaNetX MNXR102047

15. 5,10-Methylenetetrahydrofolate:dUMP C-methyltransferase (rxn01520_c0), EC 2.1.1.45
   5-10-Methylenetetrahydrofolate + dUMP → Dihydrofolate + dTMP  (cytosol)
   Genes: SGB_006__k141_57223_4
   KEGG R02101; MetaNetX MNXR104889

16. ATP:dTMP phosphotransferase (rxn01513_c0), EC 2.7.4.12, 2.7.4.13, 2.7.4.9
   H+ + ATP + dTMP ⇌ ADP + dTDP  (cytosol)
   Genes: SGB_006__k141_11894_4 or SGB_006__k141_45418_9
   KEGG R02094; MetaNetX MNXR97804

17. ATP:dTDP phosphotransferase (rxn01512_c0), EC 2.7.4.6
   ATP + dTDP ⇌ ADP + TTP  (cytosol)
   Genes: SGB_006__k141_16279_6 or SGB_006__k141_38173_3
   KEGG R02093; MetaNetX MNXR101937

18. NUCLEOSIDE-TRIPHOSPHATASE-RXN (rxn38189_c0), EC 3.6.1.15
   H2O + TTP → Phosphate + H+ + dTDP  (cytosol)

19. TMDSf (rxn11007_c0), EC 2.1.1.45
   5-10-Methylenetetrahydrofolate + dUMP + FMNH2 ⇌ H+ + FMN + Tetrahydrofolate + dTMP  (cytosol)
   Genes: SGB_006__k141_57223_4

20. ATP:deoxynucleoside-phosphate phosphotransferase (rxn06630_c0), EC 2.7.4.25, 2.7.4.14, 2.7.4.13
   ATP + Deoxynucleoside phosphate ⇌ ADP + Deoxynucleoside diphosphate  (cytosol)
   Genes: SGB_006__k141_11894_4 or SGB_006__k141_20900_14 or SGB_006__k141_45418_9

21. nucleoside-triphosphatase (XTP) (rxn09012_c0), EC 3.6.1.15
   H2O + XTP → Phosphate + H+ + XDP  (cytosol)
   MetaNetX MNXR102041

22. ATP:nucleoside-diphosphate phosphotransferase (rxn00238_c0), EC 2.7.4.6
   ATP + NDP ⇌ ADP + NTP  (cytosol)
   Genes: SGB_006__k141_16279_6 or SGB_006__k141_38173_3
   KEGG R00331; MetaNetX MNXR106478

23. NTP phosphohydrolase (rxn01666_c0), EC 3.6.1.15
   H2O + NTP → Phosphate + H+ + NDP  (cytosol)
   KEGG R02319; MetaNetX MNXR107440

24. CTP phosphohydrolase (rxn00408_c0), EC 3.6.1.15
   H2O + CTP → Phosphate + H+ + CDP  (cytosol)
   KEGG R00569; MetaNetX MNXR102045

25. ATP:CDP phosphotransferase (rxn00409_c0), EC 2.7.4.6
   ATP + CDP ⇌ ADP + CTP  (cytosol)
   Genes: SGB_006__k141_16279_6 or SGB_006__k141_38173_3
   KEGG R00570; MetaNetX MNXR101936

26. 2'-Deoxycytidine diphosphate:oxidized-thioredoxin 2'-oxidoreductase (rxn06076_c0), EC 1.17.4.1
   CDP + trdrd → H2O + dCDP + trdox  (cytosol)
   Genes: SGB_006__k141_35110_3 and SGB_006__k141_35110_4
   KEGG R02024; MetaNetX MNXR104064

27. dCDP nucleotidohydrolase (rxn01221_c0), EC 3.6.1.9, 3.6.1.12, 3.6.1.65
   H2O + dCDP → Phosphate + 2 H+ + dCMP  (cytosol)
   Genes: SGB_006__k141_2051_2
   KEGG R01667; MetaNetX MNXR101930

28. ATP:dCDP phosphotransferase (rxn01673_c0), EC 2.7.4.6
   ATP + dCDP ⇌ ADP + dCTP  (cytosol)
   Genes: SGB_006__k141_16279_6 or SGB_006__k141_38173_3
   KEGG R02326; MetaNetX MNXR101939

29. nucleoside triphosphate phosphohydrolase (rxn10584_c0), EC 3.6.1.15
   H2O + dCTP → Phosphate + H+ + dCDP  (cytosol)
   MetaNetX MNXR102046

30. 2'-Deoxyribonucleoside diphosphate:oxidized-thioredoxin 2'-oxidoreductase (rxn06641_c0), EC 1.17.4.1
   H2O + trdox + 2'-Deoxyribonucleoside diphosphate ⇌ trdrd + Ribonucleoside diphosphate  (cytosol)
   Genes: SGB_006__k141_35110_3 and SGB_006__k141_35110_4
   KEGG R04294; MetaNetX MNXR108790

31. 2'-Deoxyadenosine 5'-diphosphate:oxidized-thioredoxin 2'-oxidoreductase (rxn05231_c0), EC 1.17.4.1
   ADP + trdrd → H2O + dADP + trdox  (cytosol)
   Genes: SGB_006__k141_35110_3 and SGB_006__k141_35110_4
   KEGG R02017; MetaNetX MNXR104060

32. ATP:dADP phosphotransferase (rxn00839_c0), EC 2.7.4.6
   ATP + dADP ⇌ ADP + dATP  (cytosol)
   Genes: SGB_006__k141_16279_6 or SGB_006__k141_38173_3
   KEGG R01137; MetaNetX MNXR101940

33. nucleoside triphosphate phosphohydrolase (rxn10583_c0), EC 3.6.1.15
   H2O + dATP → Phosphate + H+ + dADP  (cytosol)
   MetaNetX MNXR102042

34. 2'-Deoxyguanosine 5'-diphosphate:oxidized-thioredoxin 2'-oxidoreductase (rxn05233_c0), EC 1.17.4.1
   GDP + trdrd → H2O + dGDP + trdox  (cytosol)
   Genes: SGB_006__k141_35110_3 and SGB_006__k141_35110_4
   KEGG R02019; MetaNetX MNXR104062

35. 2'-Deoxyuridine 5'-diphosphate:oxidized-thioredoxin 2'-oxidoreductase (rxn06075_c0), EC 1.17.4.1
   UDP + trdrd → H2O + dUDP + trdox  (cytosol)
   Genes: SGB_006__k141_35110_3 and SGB_006__k141_35110_4
   KEGG R02018; MetaNetX MNXR104066

36. ITP phosphohydrolase (rxn00513_c0), EC 3.6.1.15
   H2O + ITP → Phosphate + H+ + IDP  (cytosol)
   KEGG R00719; MetaNetX MNXR100892

37. ATP:IDP phosphotransferase (rxn00515_c0), EC 2.7.4.6
   ATP + IDP ⇌ ADP + ITP  (cytosol)
   Genes: SGB_006__k141_16279_6 or SGB_006__k141_38173_3
   KEGG R00722; MetaNetX MNXR101941

38. ATP:dIDP phosphotransferase (rxn02517_c0), EC 2.7.4.6
   ATP + dIDP ⇌ ADP + dITP  (cytosol)
   Genes: SGB_006__k141_16279_6 or SGB_006__k141_38173_3
   KEGG R03530; MetaNetX MNXR101934

39. nucleoside-triphosphatase (dITP) (rxn09011_c0), EC 3.6.1.15
   H2O + dITP → Phosphate + H+ + dIDP  (cytosol)

Genes: SGB_006__k141_19014_5, SGB_006__k141_14579_5, SGB_006__k141_47639_6, SGB_006__k141_16279_6, SGB_006__k141_38173_3, SGB_006__k141_11894_4, SGB_006__k141_45418_9, SGB_006__k141_2051_2, SGB_006__k141_57223_4, SGB_006__k141_35110_3, SGB_006__k141_35110_4, SGB_006__k141_20900_14